Metabolic pathways - Mycolicibacterium flavescens (part 5 of 9)
KEGG pathway mflv01100
Organism: Mycolicibacterium flavescens (Prokaryotes > Bacteria > Actinomycetota > Mycolicibacterium)
Genes are placed on KEGG's reference pathway by orthology. The organism may not use every step.

Riboflavin biosynthesis, plants and bacteria, GTP => riboflavin/FMN/FAD (module M00125, partly present):
(3) 5-Amino-6-(5'-phosphoribosylamino)uracil <=> 5-Amino-6-(5'-phospho-D-ribitylamino)uracil. 5-Amino-6-(5'-phospho-D-ribitylamino)uracil + NADP+ <=> 5-Amino-6-(5'-phosphoribosylamino)uracil + NADPH + H+ (R03458, EC 1.1.1.193). Catalysed by diaminohydroxyphosphoribosylaminopyrimidine deaminase / 5-amino-6-(5-phosphoribosylamino)uracil reductase: ribD_2.
(4) 5-Amino-6-(5'-phospho-D-ribitylamino)uracil <=> 5-Amino-6-(1-D-ribitylamino)uracil. Reaction R07280. No gene is listed for this step.
(5) New starting compound: D-Ribulose 5-phosphate <=> L-3,4-Dihydroxybutan-2-one 4-phosphate. D-Ribulose 5-phosphate <=> L-3,4-Dihydroxybutan-2-one 4-phosphate + Formate (R07281, EC 4.1.99.12). Catalysed by 3,4-dihydroxy 2-butanone 4-phosphate synthase / GTP cyclohydrolase II: ribBA.
(6) 5-Amino-6-(1-D-ribitylamino)uracil + L-3,4-Dihydroxybutan-2-one 4-phosphate <=> 6,7-Dimethyl-8-(D-ribityl)lumazine. 5-Amino-6-(1-D-ribitylamino)uracil + L-3,4-Dihydroxybutan-2-one 4-phosphate <=> 6,7-Dimethyl-8-(D-ribityl)lumazine + 2 H2O + Orthophosphate (R04457, EC 2.5.1.78). Catalysed by 6,7-dimethyl-8-ribityllumazine synthase: ribH (NCTC10271_02875).
(7) 6,7-Dimethyl-8-(D-ribityl)lumazine <=> Riboflavin. 2 6,7-Dimethyl-8-(D-ribityl)lumazine <=> Riboflavin + 5-Amino-6-(1-D-ribitylamino)uracil (R00066, EC 2.5.1.9). Catalysed by riboflavin synthase: ribE (NCTC10271_02878).
(8) Riboflavin <=> FMN. ATP + Riboflavin <=> ADP + FMN (R00549, EC 2.7.1.26). Catalysed by riboflavin kinase / FMN adenylyltransferase: ribF (NCTC10271_03190).
(9) FMN <=> FAD. ATP + FMN <=> Diphosphate + FAD (R00161, EC 2.7.7.2). Catalysed by riboflavin kinase / FMN adenylyltransferase: ribF.

Leucine degradation, leucine => acetoacetate + acetyl-CoA (module M00036, partly present):
(1) L-Leucine <=> 4-Methyl-2-oxopentanoate. L-Leucine + 2-Oxoglutarate <=> 4-Methyl-2-oxopentanoate + L-Glutamate (R01090, EC 2.6.1.42). Catalysed by branched-chain amino acid aminotransferase: ilvE.
(2) 4-Methyl-2-oxopentanoate + Enzyme N6-(lipoyl)lysine => [Dihydrolipoyllysine-residue (2-methylpropanoyl)transferase] S-(3-methylbutanoyl)dihydrolipoyllysine. 4-Methyl-2-oxopentanoate + Thiamin diphosphate <=> 3-Methyl-1-hydroxybutyl-ThPP + CO2 (R07601, EC 1.2.4.4). Catalysed by 2-oxoisovalerate dehydrogenase E1 component subunit alpha: pdhA (NCTC10271_01639); 2-oxoisovalerate dehydrogenase E1 component subunit beta: NCTC10271_01640. Then: 3-Methyl-1-hydroxybutyl-ThPP + Enzyme N6-(lipoyl)lysine <=> [Dihydrolipoyllysine-residue (2-methylpropanoyl)transferase] S-(3-methylbutanoyl)dihydrolipoyllysine + Thiamin diphosphate (R07602, EC 1.2.4.4). Catalysed by 2-oxoisovalerate dehydrogenase E1 component subunit alpha: pdhA; 2-oxoisovalerate dehydrogenase E1 component subunit beta: NCTC10271_01640.
(3) [Dihydrolipoyllysine-residue (2-methylpropanoyl)transferase] S-(3-methylbutanoyl)dihydrolipoyllysine <=> 3-Methylbutanoyl-CoA + Enzyme N6-(dihydrolipoyl)lysine. 3-Methylbutanoyl-CoA + Enzyme N6-(dihydrolipoyl)lysine <=> CoA + [Dihydrolipoyllysine-residue (2-methylpropanoyl)transferase] S-(3-methylbutanoyl)dihydrolipoyllysine (R04097, EC 2.3.1.168). Catalysed by 2-oxoisovalerate dehydrogenase E2 component (dihydrolipoyl transacylase): bkdB (NCTC10271_01641).
(4) Enzyme N6-(dihydrolipoyl)lysine <=> Enzyme N6-(lipoyl)lysine. Reaction R07618 (lpd), as in step 6 of module M00009.
(5) From the product of step 3: 3-Methylbutanoyl-CoA <=> 3-Methylcrotonyl-CoA. 3-Methylbutanoyl-CoA + FAD <=> 3-Methylcrotonyl-CoA + FADH2 (R04095, EC 1.3.8.7). Catalysed by acyl-CoA dehydrogenase: NCTC10271_00052, bbsG_1, NCTC10271_00915, NCTC10271_01511, NCTC10271_01516, bbsG_3, bbsG_5, bbsG_6, NCTC10271_02173, NCTC10271_03005, bbsG_9, NCTC10271_03725, NCTC10271_03736.
(6) 3-Methylcrotonyl-CoA <=> 3-Methylglutaconyl-CoA. ATP + 3-Methylcrotonyl-CoA + HCO3- <=> ADP + Orthophosphate + 3-Methylglutaconyl-CoA (R04138, EC 6.4.1.4). Catalysed by 3-methylcrotonyl-CoA carboxylase alpha subunit: accA1_2 (NCTC10271_01635); 3-methylcrotonyl-CoA carboxylase beta subunit: NCTC10271_01634.
(7) 3-Methylglutaconyl-CoA <=> (S)-3-Hydroxy-3-methylglutaryl-CoA. Reaction R02085. No gene is listed for this step.
(8) (S)-3-Hydroxy-3-methylglutaryl-CoA <=> Acetoacetate. (S)-3-Hydroxy-3-methylglutaryl-CoA <=> Acetyl-CoA + Acetoacetate (R01360, EC 4.1.3.4). Catalysed by hydroxymethylglutaryl-CoA lyase: yngG (NCTC10271_03734).

Menaquinone biosynthesis, chorismate (+ polyprenyl-PP) => menaquinol (module M00116, partly present):
(1) Chorismate <=> Isochorismate (R01717, EC 5.4.4.2). Catalysed by isochorismate synthase: dhbC (NCTC10271_03803).
(2) Isochorismate <=> 2-Succinyl-5-enolpyruvyl-6-hydroxy-3-cyclohexene-1-carboxylate. Isochorismate + 2-Oxoglutarate <=> 2-Succinyl-5-enolpyruvyl-6-hydroxy-3-cyclohexene-1-carboxylate + CO2 (R08165, EC 2.2.1.9). Catalysed by 2-succinyl-5-enolpyruvyl-6-hydroxy-3-cyclohexene-1-carboxylate synthase: menD (NCTC10271_04365).
(3) 2-Succinyl-5-enolpyruvyl-6-hydroxy-3-cyclohexene-1-carboxylate <=> (1R,6R)-6-Hydroxy-2-succinylcyclohexa-2,4-diene-1-carboxylate. Reaction R08166. No gene is listed for this step.
(4) (1R,6R)-6-Hydroxy-2-succinylcyclohexa-2,4-diene-1-carboxylate <=> 2-Succinylbenzoate. 2-Succinylbenzoate + H2O <=> (1R,6R)-6-Hydroxy-2-succinylcyclohexa-2,4-diene-1-carboxylate (R04031, EC 4.2.1.113). Catalysed by o-succinylbenzoate synthase: tfdD (NCTC10271_04374).
(5) 2-Succinylbenzoate <=> 2-Succinylbenzoyl-CoA. ATP + 2-Succinylbenzoate + CoA <=> AMP + Diphosphate + 2-Succinylbenzoyl-CoA (R04030, EC 6.2.1.26). Catalysed by o-succinylbenzoate---CoA ligase: menE_2 (NCTC10271_04414).
(6) 2-Succinylbenzoyl-CoA <=> 1,4-Dihydroxy-2-naphthoyl-CoA. 2-Succinylbenzoyl-CoA <=> 1,4-Dihydroxy-2-naphthoyl-CoA + H2O (R07263, EC 4.1.3.36). Catalysed by naphthoate synthase: menB_4 (NCTC10271_04404).
(7) 1,4-Dihydroxy-2-naphthoyl-CoA <=> 1,4-Dihydroxy-2-naphthoate. 1,4-Dihydroxy-2-naphthoyl-CoA + H2O <=> 1,4-Dihydroxy-2-naphthoate + CoA (R07262, EC 3.1.2.28). Catalysed by 1,4-dihydroxy-2-naphthoyl-CoA hydrolase: NCTC10271_02541.
(8) 1,4-Dihydroxy-2-naphthoate + all-trans-Polyprenyl diphosphate <=> Demethylmenaquinol. all-trans-Polyprenyl diphosphate + 1,4-Dihydroxy-2-naphthoate <=> Demethylmenaquinol + Diphosphate + CO2 (R10757, EC 2.5.1.74). Catalysed by 1,4-dihydroxy-2-naphthoate polyprenyltransferase: menA (NCTC10271_04434).
(9) Demethylmenaquinol <=> Menaquinol. Demethylmenaquinol + S-Adenosyl-L-methionine <=> Menaquinol + S-Adenosyl-L-homocysteine (R09736, EC 2.1.1.163). Catalysed by demethylmenaquinone methyltransferase / 2-methoxy-6-polyprenyl-1,4-benzoquinol methylase: ubiE_5 (NCTC10271_04359).

Tryptophan biosynthesis, chorismate => tryptophan (module M00023, partly present):
(1) Chorismate <=> Anthranilate. Chorismate + Ammonia <=> Anthranilate + Pyruvate + H2O (R00985, EC 4.1.3.27). Catalysed by anthranilate synthase component I: trpE (NCTC10271_02757). Alternatively: Chorismate + L-Glutamine <=> Anthranilate + Pyruvate + L-Glutamate (R00986, EC 4.1.3.27). Catalysed by anthranilate synthase component I: trpE.
(2) Anthranilate <=> N-(5-Phospho-D-ribosyl)anthranilate. N-(5-Phospho-D-ribosyl)anthranilate + Diphosphate <=> Anthranilate + 5-Phospho-alpha-D-ribose 1-diphosphate (R01073, EC 2.4.2.18). Catalysed by anthranilate phosphoribosyltransferase: trpD (NCTC10271_01998).
(3) N-(5-Phospho-D-ribosyl)anthranilate <=> 1-(2-Carboxyphenylamino)-1-deoxy-D-ribulose 5-phosphate (R03509, EC 5.3.1.24). Catalysed by phosphoribosyl isomerase A: priA_1.
(4) 1-(2-Carboxyphenylamino)-1-deoxy-D-ribulose 5-phosphate <=> Indoleglycerol phosphate. 1-(2-Carboxyphenylamino)-1-deoxy-D-ribulose 5-phosphate <=> Indoleglycerol phosphate + CO2 + H2O (R03508, EC 4.1.1.48). Catalysed by indole-3-glycerol phosphate synthase: trpC (NCTC10271_02755).
(5) Indoleglycerol phosphate <=> L-Tryptophan. L-Serine + Indoleglycerol phosphate <=> L-Tryptophan + D-Glyceraldehyde 3-phosphate + H2O (R02722, EC 4.2.1.20). Catalysed by tryptophan synthase alpha chain: trpA (NCTC10271_02753); tryptophan synthase beta chain: trpB (NCTC10271_02754).

De novo pyrimidine biosynthesis, glutamine (+ PRPP) => UMP (module M00051, partly present):
(1) L-Glutamine <=> Carbamoyl phosphate. Reaction R00575 (carB, carA), as in step 2 of module M00978.
(2) Carbamoyl phosphate <=> N-Carbamoyl-L-aspartate. Carbamoyl phosphate + L-Aspartate <=> Orthophosphate + N-Carbamoyl-L-aspartate (R01397, EC 2.1.3.2). Catalysed by aspartate carbamoyltransferase catalytic subunit: pyrB (NCTC10271_02906).
(3) N-Carbamoyl-L-aspartate <=> (S)-Dihydroorotate. (S)-Dihydroorotate + H2O <=> N-Carbamoyl-L-aspartate (R01993, EC 3.5.2.3). Catalysed by dihydroorotase: pyrC (NCTC10271_02905).
(4) (S)-Dihydroorotate <=> Orotate. (S)-Dihydroorotate + Quinone <=> Orotate + Hydroquinone (R01868, EC 1.3.5.2). Catalysed by dihydroorotate dehydrogenase: pyrD (NCTC10271_02057).
(5) Orotate + 5-Phospho-alpha-D-ribose 1-diphosphate <=> Orotidine 5'-phosphate. Orotidine 5'-phosphate + Diphosphate <=> Orotate + 5-Phospho-alpha-D-ribose 1-diphosphate (R01870, EC 2.4.2.10). Catalysed by orotate phosphoribosyltransferase: pyrE (NCTC10271_04966).
(6) Orotidine 5'-phosphate <=> UMP. Orotidine 5'-phosphate <=> UMP + CO2 (R00965, EC 4.1.1.23). Catalysed by orotidine-5'-phosphate decarboxylase: NCTC10271_02901.

F420 biosynthesis, archaea (module M00378, partly present):
(1) 5-Amino-6-(1-D-ribitylamino)uracil <=> 5-Amino-5-(4-hydroxybenzyl)-6-(D-ribitylimino)-5,6-dihydrouracil. 5-Amino-6-(1-D-ribitylamino)uracil + L-Tyrosine + S-Adenosyl-L-methionine <=> 5-Amino-5-(4-hydroxybenzyl)-6-(D-ribitylimino)-5,6-dihydrouracil + Iminoglycine + L-Methionine + 5'-Deoxyadenosine (R12161, EC 2.5.1.147). Catalysed by FO synthase: NCTC10271_01195.
(2) 5-Amino-5-(4-hydroxybenzyl)-6-(D-ribitylimino)-5,6-dihydrouracil <=> 7,8-Didemethyl-8-hydroxy-5-deazariboflavin. 5-Amino-5-(4-hydroxybenzyl)-6-(D-ribitylimino)-5,6-dihydrouracil + S-Adenosyl-L-methionine <=> 7,8-Didemethyl-8-hydroxy-5-deazariboflavin + Ammonia + L-Methionine + 5'-Deoxyadenosine (R12162, EC 4.3.1.32). Catalysed by FO synthase: NCTC10271_01195.
(3) New starting compound: (2S)-2-Phospholactate <=> (2S)-Lactyl-2-diphospho-5'-guanosine. (2S)-2-Phospholactate + GTP <=> (2S)-Lactyl-2-diphospho-5'-guanosine + Diphosphate (R09397, EC 2.7.7.68). Catalysed by 2-phospho-L-lactate/phosphoenolpyruvate guanylyltransferase: cofC (NCTC10271_03399).
(4) (2S)-Lactyl-2-diphospho-5'-guanosine + 7,8-Didemethyl-8-hydroxy-5-deazariboflavin <=> Coenzyme F420-0. 7,8-Didemethyl-8-hydroxy-5-deazariboflavin + (2S)-Lactyl-2-diphospho-5'-guanosine <=> Coenzyme F420-0 + GMP (R09398, EC 2.7.8.28). Catalysed by LPPG:FO 2-phospho-L-lactate transferase: NCTC10271_03863.
(5) Coenzyme F420-0 <=> Coenzyme F420-1. Coenzyme F420-0 + GTP + L-Glutamate <=> Coenzyme F420-1 + GDP + Orthophosphate (R09399, EC 6.3.2.31). Catalysed by dehydro coenzyme F420 reductase / coenzyme F420-0:L-glutamate ligase / coenzyme F420-1:gamma-L-glutamate ligase: NCTC10271_03864.
(6) Coenzyme F420-1 <=> Coenzyme F420. Coenzyme F420-1 + GTP + L-Glutamate <=> Coenzyme F420 + GDP + Orthophosphate (R09400, EC 6.3.2.34). Catalysed by dehydro coenzyme F420 reductase / coenzyme F420-0:L-glutamate ligase / coenzyme F420-1:gamma-L-glutamate ligase: NCTC10271_03864.

Methylcitrate cycle (module M00982, partly present):
(1) Oxaloacetate + Propanoyl-CoA <=> 2-Methylcitrate. Reaction R00931. No gene is listed for this step.
(2) 2-Methylcitrate <=> 2-Methyl-trans-aconitate. Reaction R11263. No gene is listed for this step.
(3) 2-Methyl-trans-aconitate <=> (Z)-But-2-ene-1,2,3-tricarboxylate. Reaction R11264. No gene is listed for this step.
(4) (Z)-But-2-ene-1,2,3-tricarboxylate <=> (2S,3R)-3-Hydroxybutane-1,2,3-tricarboxylate. (2S,3R)-3-Hydroxybutane-1,2,3-tricarboxylate <=> (Z)-But-2-ene-1,2,3-tricarboxylate + H2O (R04425, EC 4.2.1.99). Catalysed by aconitate hydratase A / 2-methylisocitrate dehydratase: acnA.
(5) (2S,3R)-3-Hydroxybutane-1,2,3-tricarboxylate <=> Succinate. (2S,3R)-3-Hydroxybutane-1,2,3-tricarboxylate <=> Pyruvate + Succinate (R00409, EC 4.1.3.30). Catalysed by isocitrate/methylisocitrate lyase: icl, aceA.
(6) Succinate <=> Fumarate. Reaction R02164 (sdhA_1, sdhA_2, frdA, sdhB, frdB, NCTC10271_03938, NCTC10271_03939), as in step 8 of module M00009.
(7) Fumarate <=> (S)-Malate. Reaction R01082 (fumC), as in step 9 of module M00009.
(8) (S)-Malate <=> Oxaloacetate. Reaction R00342 (mdh), as in step 10 of module M00009. Alternatively: Reaction R00361 (mqo), as in step 10 of module M00009.

Trehalose biosynthesis, D-glucose-1P => trehalose (module M00565, partly present):
(1) D-Glucose 1-phosphate <=> ADP-glucose. Reaction R00948 (glgC_1), as in step 3 of module M00854.
(2) ADP-glucose <=> Amylose. Reaction R02421. No gene is listed for this step.
(3) Amylose <=> Starch. Reaction R02110 (glgB, NCTC10271_03462), as in step 5 of module M00854.
(4) Starch <=> Maltodextrin. Starch + n H2O <=> (n+1) Maltodextrin (R11261, EC 3.2.1.68). Catalysed by isoamylase: glgX_1 (NCTC10271_02788), glgX_2 (NCTC10271_04959).
(5) Maltodextrin <=> 1-alpha-D-[(1->4)-alpha-D-Glucosyl](n-1)-alpha-D-glucopyranoside (R01824, EC 5.4.99.15). Catalysed by (1->4)-alpha-D-glucan 1-alpha-D-glucosylmutase: treY (NCTC10271_02789).
(6) 1-alpha-D-[(1->4)-alpha-D-Glucosyl](n-1)-alpha-D-glucopyranoside <=> alpha,alpha-Trehalose. 1-alpha-D-[(1->4)-alpha-D-Glucosyl](n-1)-alpha-D-glucopyranoside + H2O <=> alpha,alpha-Trehalose + Maltodextrin (R11256, EC 3.2.1.141). Catalysed by maltooligosyltrehalose trehalohydrolase: treZ (NCTC10271_02790).

Thiamine biosynthesis, prokaryotes, AIR (+ DXP/glycine) => TMP/TPP (module M00895, partly present):
(1) Sulfur-carrier protein <=> Adenylyl-[sulfur-carrier protein]. Reaction R07459. No gene is listed for this step.
(2) Adenylyl-[sulfur-carrier protein] <=> Thiocarboxy-[sulfur-carrier protein]. Reaction R07461. No gene is listed for this step.
(3) New starting compound: Glycine <=> Iminoglycine. Glycine + Oxygen <=> Iminoglycine + Hydrogen peroxide (R07463, EC 1.4.3.19). Catalysed by glycine oxidase: thiO_2 (NCTC10271_04595).
(4) 1-Deoxy-D-xylulose 5-phosphate + Iminoglycine + Thiocarboxy-[sulfur-carrier protein] <=> 2-[(2R,5Z)-2-Carboxy-4-methylthiazol-5(2H)-ylidene]ethyl phosphate. 1-Deoxy-D-xylulose 5-phosphate + Iminoglycine + Thiocarboxy-[sulfur-carrier protein] <=> 2-[(2R,5Z)-2-Carboxy-4-methylthiazol-5(2H)-ylidene]ethyl phosphate + Sulfur-carrier protein + 2 H2O (R10247, EC 2.8.1.10). Catalysed by thiazole synthase: thiG (NCTC10271_04593).
(5) 2-[(2R,5Z)-2-Carboxy-4-methylthiazol-5(2H)-ylidene]ethyl phosphate <=> 2-(2-Carboxy-4-methylthiazol-5-yl)ethyl phosphate. Reaction R09977. No gene is listed for this step.
(6) New starting compound: Aminoimidazole ribotide <=> 4-Amino-2-methyl-5-(phosphooxymethyl)pyrimidine. Reaction R03472. No gene is listed for this step.
(7) 4-Amino-2-methyl-5-(phosphooxymethyl)pyrimidine <=> 4-Amino-5-hydroxymethyl-2-methylpyrimidine diphosphate. ATP + 4-Amino-2-methyl-5-(phosphooxymethyl)pyrimidine <=> ADP + 4-Amino-5-hydroxymethyl-2-methylpyrimidine diphosphate (R04509, EC 2.7.4.7). Catalysed by hydroxymethylpyrimidine/phosphomethylpyrimidine kinase: thiD (NCTC10271_04579).
(8) 4-Amino-5-hydroxymethyl-2-methylpyrimidine diphosphate + 2-(2-Carboxy-4-methylthiazol-5-yl)ethyl phosphate <=> Thiamin monophosphate. 4-Amino-5-hydroxymethyl-2-methylpyrimidine diphosphate + 2-(2-Carboxy-4-methylthiazol-5-yl)ethyl phosphate <=> Thiamin monophosphate + Diphosphate + CO2 (R10712, EC 2.5.1.3). Catalysed by thiamine-phosphate pyrophosphorylase: thiE (NCTC10271_04596).
(9) Thiamin monophosphate <=> Thiamin diphosphate. ATP + Thiamin monophosphate <=> ADP + Thiamin diphosphate (R00617, EC 2.7.4.16). Catalysed by thiamine-monophosphate kinase: thiL (NCTC10271_03393).

Ketone body biosynthesis, acetyl-CoA => acetoacetate/3-hydroxybutyrate/acetone (module M00088, partly present):
(1) Acetyl-CoA <=> Acetoacetyl-CoA. Reaction R00238 (pcaF_1, fadA_1, NCTC10271_00530, fadA_2, bktB, NCTC10271_00895, pcaF_3, NCTC10271_01397, thlA_1, fadA_5, NCTC10271_01583, NCTC10271_02520, NCTC10271_03540, NCTC10271_03584, paaJ, thlA_2, fadI, pcaF_2, fadA_3, fadA_4, fadA_6), as in step 28 of module M00087.
(2) Acetoacetyl-CoA + Acetyl-CoA <=> (S)-3-Hydroxy-3-methylglutaryl-CoA. (S)-3-Hydroxy-3-methylglutaryl-CoA + CoA <=> Acetyl-CoA + H2O + Acetoacetyl-CoA (R01978, EC 2.3.3.10). Catalysed by hydroxymethylglutaryl-CoA synthase: NCTC10271_01582.
(3) (S)-3-Hydroxy-3-methylglutaryl-CoA <=> Acetoacetate + Acetyl-CoA. Reaction R01360 (yngG), as in step 8 of module M00036.
(4) Acetoacetate <=> (R)-3-Hydroxybutanoate. (R)-3-Hydroxybutanoate + NAD+ <=> Acetoacetate + NADH + H+ (R01361, EC 1.1.1.30). Catalysed by 3-hydroxybutyrate dehydrogenase: bdhA_1 (NCTC10271_00472).
(5) From the product of step 3: Acetoacetate <=> Acetone. Reaction R01366. No gene is listed for this step.

Molybdenum cofactor biosynthesis, GTP => molybdenum cofactor (module M00880, partly present):
(1) GTP <=> (8S)-3',8-Cyclo-7,8-dihydroguanosine 5'-triphosphate. GTP + S-Adenosyl-L-methionine + Reduced acceptor <=> (8S)-3',8-Cyclo-7,8-dihydroguanosine 5'-triphosphate + 5'-Deoxyadenosine + L-Methionine + Acceptor (R09394, EC 4.1.99.22). Catalysed by GTP 3',8-cyclase: moaA_1 (NCTC10271_00720).
(2) (8S)-3',8-Cyclo-7,8-dihydroguanosine 5'-triphosphate <=> Precursor Z. (8S)-3',8-Cyclo-7,8-dihydroguanosine 5'-triphosphate + H2O <=> Precursor Z + Diphosphate (R11372, EC 4.6.1.17). Catalysed by cyclic pyranopterin monophosphate synthase: moaC (NCTC10271_00714).
(3) Precursor Z <=> Molybdopterin. Precursor Z + 2 Thiocarboxy-[sulfur-carrier protein] <=> Molybdopterin + 2 Sulfur-carrier protein (R09395, EC 2.8.1.12). Catalysed by molybdopterin synthase catalytic subunit: moaE1 (NCTC10271_00716).
(4) Molybdopterin <=> Adenylated molybdopterin. Reaction R09726. No gene is listed for this step.
(5) Adenylated molybdopterin <=> Molybdoenzyme molybdenum cofactor. Adenylated molybdopterin + Molybdate <=> Molybdoenzyme molybdenum cofactor + AMP + H2O (R09735, EC 2.10.1.1). Catalysed by molybdopterin molybdotransferase: moeA_1 (NCTC10271_00929), moeA_2 (NCTC10271_04553).

Phenylalanine biosynthesis, chorismate => phenylpyruvate => phenylalanine (module M00024, partly present):
(1) Chorismate <=> Prephenate (R01715, EC 5.4.99.5). Catalysed by chorismate mutase: NCTC10271_00879, NCTC10271_00889.
(2) Prephenate <=> Phenylpyruvate. Prephenate <=> Phenylpyruvate + H2O + CO2 (R01373, EC 4.2.1.51). Catalysed by prephenate dehydratase: pheA (NCTC10271_00187).
(3) Phenylpyruvate <=> L-Phenylalanine. L-Phenylalanine + 2-Oxoglutarate <=> Phenylpyruvate + L-Glutamate (R00694, EC 2.6.1.9). Catalysed by histidinol-phosphate aminotransferase: pat_1, cobD, hisC, pat_2.

Tyrosine biosynthesis, chorismate => HPP => tyrosine (module M00025, partly present):
(1) Chorismate <=> Prephenate. Reaction R01715 (NCTC10271_00879, NCTC10271_00889), as in step 1 of module M00024.
(2) Prephenate <=> 3-(4-Hydroxyphenyl)pyruvate. Prephenate + NAD+ <=> 3-(4-Hydroxyphenyl)pyruvate + CO2 + NADH + H+ (R01728, EC 1.3.1.12). Catalysed by prephenate dehydrogenase: tyrC (NCTC10271_00263).
(3) 3-(4-Hydroxyphenyl)pyruvate <=> L-Tyrosine. L-Tyrosine + 2-Oxoglutarate <=> 3-(4-Hydroxyphenyl)pyruvate + L-Glutamate (R00734, EC 2.6.1.9). Catalysed by histidinol-phosphate aminotransferase: pat_1, cobD, hisC, pat_2.

Methionine degradation (module M00035, partly present):
(1) L-Methionine <=> S-Adenosyl-L-methionine. Orthophosphate + Diphosphate + S-Adenosyl-L-methionine <=> ATP + L-Methionine + H2O (R00177, EC 2.5.1.6). Catalysed by S-adenosylmethionine synthetase: metK (NCTC10271_02896).
(2) S-Adenosyl-L-methionine <=> S-Adenosyl-L-homocysteine. Reaction R04858. No gene is listed for this step.
(3) S-Adenosyl-L-homocysteine <=> L-Homocysteine. S-Adenosyl-L-homocysteine + H2O <=> Adenosine + L-Homocysteine (R00192, EC 3.13.2.1). Catalysed by adenosylhomocysteinase: ahcY (NCTC10271_03849).
(4) L-Serine + L-Homocysteine <=> L-Cystathionine. Reaction R01290 (cbs), as in step 1 of module M00338.

ADP-LDmanHep biosynthesis, sedoheptulose-7P => ADP-LDmanHep (module M00064, partly present):
(1) Sedoheptulose 7-phosphate <=> D-glycero-beta-D-manno-Heptose 7-phosphate (R05645, EC 5.3.1.28). Catalysed by D-sedoheptulose 7-phosphate isomerase: gmhA_1 (NCTC10271_03152), gmhA_2 (NCTC10271_03894).
(2) D-glycero-beta-D-manno-Heptose 7-phosphate <=> D-glycero-beta-D-manno-Heptose 1,7-bisphosphate. ATP + D-glycero-beta-D-manno-Heptose 7-phosphate <=> ADP + D-glycero-beta-D-manno-Heptose 1,7-bisphosphate (R05646, EC 2.7.1.167). Catalysed by D-beta-D-heptose 7-phosphate kinase / D-beta-D-heptose 1-phosphate adenosyltransferase: hldE (NCTC10271_03893).
(3) D-glycero-beta-D-manno-Heptose 1,7-bisphosphate <=> D-glycero-beta-D-manno-Heptose 1-phosphate. Reaction R05647. No gene is listed for this step.
(4) D-glycero-beta-D-manno-Heptose 1-phosphate <=> ADP-D-glycero-beta-D-manno-heptose. ATP + D-glycero-beta-D-manno-Heptose 1-phosphate <=> Diphosphate + ADP-D-glycero-beta-D-manno-heptose (R05644, EC 2.7.7.70). Catalysed by D-beta-D-heptose 7-phosphate kinase / D-beta-D-heptose 1-phosphate adenosyltransferase: hldE.
(5) ADP-D-glycero-beta-D-manno-heptose <=> ADP-L-glycero-beta-D-manno-heptose. Reaction R05176. No gene is listed for this step.

C1-unit interconversion, prokaryotes (module M00140, partly present):
(1) Tetrahydrofolate <=> 5,10-Methylenetetrahydrofolate. 5,10-Methylenetetrahydrofolate + Glycine + H2O <=> Tetrahydrofolate + L-Serine (R00945, EC 2.1.2.1). Catalysed by glycine hydroxymethyltransferase: glyA (NCTC10271_01089).
(2) 5,10-Methylenetetrahydrofolate <=> 5,10-Methenyltetrahydrofolate. 5,10-Methylenetetrahydrofolate + NADP+ <=> 5,10-Methenyltetrahydrofolate + NADPH (R01220, EC 1.5.1.5). Catalysed by methylenetetrahydrofolate dehydrogenase (NADP+) / methenyltetrahydrofolate cyclohydrolase: folD (NCTC10271_03964).
(3) 5,10-Methenyltetrahydrofolate <=> 10-Formyltetrahydrofolate. 5,10-Methenyltetrahydrofolate + H2O <=> 10-Formyltetrahydrofolate + H+ (R01655, EC 3.5.4.9). Catalysed by methylenetetrahydrofolate dehydrogenase (NADP+) / methenyltetrahydrofolate cyclohydrolase: folD.
(4) 10-Formyltetrahydrofolate <=> Tetrahydrofolate. Reaction R00943. No gene is listed for this step.

Isoleucine biosynthesis, pyruvate => 2-oxobutanoate (module M00535, partly present):
(1) Pyruvate <=> (R)-2-Methylmalate. Reaction R07399. No gene is listed for this step.
(2) (R)-2-Methylmalate <=> 2-Methylmaleate. (R)-2-Methylmalate <=> 2-Methylmaleate + H2O (R03896, EC 4.2.1.35). Catalysed by 3-isopropylmalate/(R)-2-methylmalate dehydratase large subunit: leuC; 3-isopropylmalate/(R)-2-methylmalate dehydratase small subunit: leuD.
(3) 2-Methylmaleate <=> D-erythro-3-Methylmalate. 2-Methylmaleate + H2O <=> D-erythro-3-Methylmalate (R03898, EC 4.2.1.35). Catalysed by 3-isopropylmalate/(R)-2-methylmalate dehydratase large subunit: leuC; 3-isopropylmalate/(R)-2-methylmalate dehydratase small subunit: leuD.
(4) D-erythro-3-Methylmalate <=> 2-Oxobutanoate. 2-Oxobutanoate + CO2 + NADH + H+ <=> D-erythro-3-Methylmalate + NAD+ (R00994, EC 1.1.1.85). Catalysed by 3-isopropylmalate dehydrogenase: leuB.

Guanine ribonucleotide degradation, GMP => Urate (module M00959, partly present):
(1) GMP <=> Guanosine. GMP + H2O <=> Guanosine + Orthophosphate (R01227, EC 3.1.3.5). Catalysed by 5'-nucleotidase: nagD_2; 5'/3'-nucleotidase: surE.
(2) Guanosine <=> Guanine. Guanosine + Orthophosphate <=> Guanine + alpha-D-Ribose 1-phosphate (R02147, EC 2.4.2.1). Catalysed by purine-nucleoside phosphorylase: punA; purine-nucleoside/S-methyl-5'-thioadenosine phosphorylase / adenosine deaminase: yfiH.
(3) Guanine <=> Xanthine. Reaction R01676. No gene is listed for this step.
(4) Xanthine <=> Urate. Reaction R02103 (hcrA, hcrB, cutS), as in step 7 of module M00958.

Thiamine salvage pathway, HMP/HET => TMP (module M00899, partly present):
(1) 5-(2-Hydroxyethyl)-4-methylthiazole <=> 4-Methyl-5-(2-phosphooxyethyl)thiazole. Reaction R04448. No gene is listed for this step.
(2) New starting compound: 4-Amino-5-hydroxymethyl-2-methylpyrimidine <=> 4-Amino-2-methyl-5-(phosphooxymethyl)pyrimidine. ATP + 4-Amino-5-hydroxymethyl-2-methylpyrimidine <=> ADP + 4-Amino-2-methyl-5-(phosphooxymethyl)pyrimidine (R03471, EC 2.7.1.49). Catalysed by hydroxymethylpyrimidine/phosphomethylpyrimidine kinase: thiD.
(3) 4-Amino-2-methyl-5-(phosphooxymethyl)pyrimidine <=> 4-Amino-5-hydroxymethyl-2-methylpyrimidine diphosphate. Reaction R04509 (thiD), as in step 7 of module M00895.
(4) 4-Amino-5-hydroxymethyl-2-methylpyrimidine diphosphate + 4-Methyl-5-(2-phosphooxyethyl)thiazole <=> Thiamin monophosphate. 4-Amino-5-hydroxymethyl-2-methylpyrimidine diphosphate + 4-Methyl-5-(2-phosphooxyethyl)thiazole <=> Diphosphate + Thiamin monophosphate (R03223, EC 2.5.1.3). Catalysed by thiamine-phosphate pyrophosphorylase: thiE.

GABA biosynthesis, eukaryotes, putrescine => GABA (module M00135, partly present):
(1) Putrescine <=> N-Acetylputrescine. Reaction R01156. No gene is listed for this step.
(2) N-Acetylputrescine <=> N4-Acetylaminobutanal. N-Acetylputrescine + H2O + Oxygen <=> N4-Acetylaminobutanal + Ammonia + Hydrogen peroxide (R04025, EC 1.4.3.4). Catalysed by monoamine oxidase: puo_1 (NCTC10271_03768), puo_2 (NCTC10271_04229).
(3) N4-Acetylaminobutanal <=> 4-Acetamidobutanoate. N4-Acetylaminobutanal + NAD+ + H2O <=> 4-Acetamidobutanoate + NADH + H+ (R05050, EC 1.2.1.3). Catalysed by aldehyde dehydrogenase (NAD+): calB (NCTC10271_00062), NCTC10271_00609, NCTC10271_00823, NCTC10271_01580, NCTC10271_01816, NCTC10271_02603, NCTC10271_03279, NCTC10271_03329, NCTC10271_03557, NCTC10271_03581, xylC (NCTC10271_04314), aldA_1 (NCTC10271_04805), NCTC10271_04834, NCTC10271_04887.
(4) 4-Acetamidobutanoate <=> 4-Aminobutanoate. Reaction R01987. No gene is listed for this step.

Glycogen degradation, glycogen => glucose-6P (module M00855, partly present):
(1) Starch <=> D-Glucose 1-phosphate. Starch + Orthophosphate <=> Amylose + D-Glucose 1-phosphate (R02111, EC 2.4.1.1). Catalysed by glycogen phosphorylase: NCTC10271_01402; 4-alpha-glucanotransferase: malQ (NCTC10271_02581).
(2) D-Glucose 1-phosphate <=> D-Glucose 6-phosphate (R08639, EC 5.4.2.2). Catalysed by phosphoglucomutase: pgm.

Further reactions:
* Obtusifoliol <=> 4alpha-Methyl-5alpha-ergosta-8,14,24(28)-trien-3beta-ol. Obtusifoliol + 3 [Reduced NADPH---hemoprotein reductase] + 3 Oxygen <=> 4alpha-Methyl-5alpha-ergosta-8,14,24(28)-trien-3beta-ol + Formate + 3 [Oxidized NADPH---hemoprotein reductase] + 4 H2O (R05731, EC 1.14.14.154). Catalysed by sterol 14alpha-demethylase: NCTC10271_00605.
* 3-Hydroxypropionyl-CoA <=> Propenoyl-CoA. 3-Hydroxypropionyl-CoA <=> Propenoyl-CoA + H2O (R03045, EC 4.2.1.17). Catalysed by enoyl-CoA hydratase: echA8_3, NCTC10271_01643, echA8_11, NCTC10271_03471; 3-hydroxyacyl-CoA dehydrogenase / enoyl-CoA hydratase / 3-hydroxybutyryl-CoA epimerase: fadJ.
* Propenoyl-CoA <=> Propanoyl-CoA. Propanoyl-CoA + NADP+ <=> Propenoyl-CoA + NADPH + H+ (R00919, EC 1.3.1.-). Catalysed by acrylyl-CoA reductase (NADPH): yhdH (NCTC10271_03726).
* 2-Methylfumaryl-CoA <=> 3-Methylfumaryl-CoA (R09283, EC 5.4.1.3). Catalysed by 2-methylfumaryl-CoA isomerase: frc_12 (NCTC10271_03318).
* Lanosterol <=> 4,4-Dimethyl-5alpha-cholesta-8,14,24-trien-3beta-ol. Lanosterol + 3 [Reduced NADPH---hemoprotein reductase] + 3 Oxygen <=> 4,4-Dimethyl-5alpha-cholesta-8,14,24-trien-3beta-ol + Formate + 3 [Oxidized NADPH---hemoprotein reductase] + 4 H2O (R05640, EC 1.14.14.154). Catalysed by sterol 14alpha-demethylase: NCTC10271_00605.
* OPC8-CoA <=> trans-2-Enoyl-OPC8-CoA. OPC8-CoA + FAD <=> trans-2-Enoyl-OPC8-CoA + FADH2 (R07888, EC 1.3.3.6). Catalysed by acyl-CoA oxidase: NCTC10271_01800.
* 3-Oxo-OPC8-CoA <=> OPC6-CoA. OPC6-CoA + Acetyl-CoA <=> CoA + 3-Oxo-OPC8-CoA (R07891, EC 2.3.1.16). Catalysed by acetyl-CoA acyltransferase: pcaF_1, fadA_1, thlA_1, NCTC10271_03540, pcaF_2, fadA_3, fadA_4, fadA_6.
* OPC6-CoA <=> trans-2-Enoyl-OPC6-CoA. OPC6-CoA + FAD <=> trans-2-Enoyl-OPC6-CoA + FADH2 (R07892, EC 1.3.3.6). Catalysed by acyl-CoA oxidase: NCTC10271_01800.
* 3-Oxo-OPC6-CoA <=> OPC4-CoA. OPC4-CoA + Acetyl-CoA <=> CoA + 3-Oxo-OPC6-CoA (R07895, EC 2.3.1.16). Catalysed by acetyl-CoA acyltransferase: pcaF_1, fadA_1, thlA_1, NCTC10271_03540, pcaF_2, fadA_3, fadA_4, fadA_6.
* OPC4-CoA <=> trans-2-Enoyl-OPC4-CoA. OPC4-CoA + FAD <=> trans-2-Enoyl-OPC4-CoA + FADH2 (R07896, EC 1.3.3.6). Catalysed by acyl-CoA oxidase: NCTC10271_01800.
* 3-Oxo-OPC4-CoA <=> (+)-7-Isojasmonic acid CoA. (+)-7-Isojasmonic acid CoA + Acetyl-CoA <=> CoA + 3-Oxo-OPC4-CoA (R07899, EC 2.3.1.16). Catalysed by acetyl-CoA acyltransferase: pcaF_1, fadA_1, thlA_1, NCTC10271_03540, pcaF_2, fadA_3, fadA_4, fadA_6.
* (2S)-Ethylmalonyl-CoA <=> (2R)-Ethylmalonyl-CoA (R09979, EC 5.1.99.1). Catalysed by methylmalonyl-CoA/ethylmalonyl-CoA epimerase: NCTC10271_01396.
* 2-Oxoglutarate <=> L-Glutamate. L-Glutamate + NADP+ + H2O <=> 2-Oxoglutarate + Ammonia + NADPH + H+ (R00248, EC 1.4.1.13, 1.4.1.4). Catalysed by glutamate dehydrogenase (NADP+): gdhA (NCTC10271_00953); glutamate synthase (NADPH) large chain: gltB_1 (NCTC10271_00149), gltB_2 (NCTC10271_02748); glutamate synthase (NADPH) small chain: gltD_1 (NCTC10271_00150), gltD_2 (NCTC10271_02747).
* D-Erythrose 4-phosphate + Glycerone phosphate <=> Sedoheptulose 1,7-bisphosphate. Sedoheptulose 1,7-bisphosphate <=> Glycerone phosphate + D-Erythrose 4-phosphate (R01829, EC 4.1.2.13). Catalysed by fructose-bisphosphate aldolase, class I: fda; fructose-bisphosphate aldolase, class II: fba.
* S-Adenosylmethioninamine <=> 5'-Methylthioadenosine. S-Adenosylmethioninamine + Putrescine <=> 5'-Methylthioadenosine + Spermidine (R01920, EC 2.5.1.16). Catalysed by spermidine synthase: speE (NCTC10271_03445).
